One subsystem of AGORA2 Streptococcus agalactiae GB00548, a genome-scale metabolic model of Streptococcus agalactiae GB00548, version 2.01: 120 reactions and 9 genes.

- 10-methyl-undecanoyl-ACP + proton + Malonyl-[acyl-carrier protein] -> 12-methyl-3-oxo-tridecanoyl-ACP + acyl carrier protein + Carbon dioxide in the cytosol. 10-methyl-undecanoyl-ACPmalonyl-[acyl-carrier-protein] C-acyltransferase (decarboxylating) (EC 2.3.1.41), encoded by (SAG0327_RS113005 or SAG0327_RS118220) and SAG0327_RS118245.
- 12-methyl-3-oxo-tridecanoyl-ACP + proton + Nicotinamide adenine dinucleotide phosphate - reduced <-> 12-methyl-3-hydroxy-tridecanoyl-ACP + Nicotinamide adenine dinucleotide phosphate in the cytosol. 12-methyl-3-oxo-tridecanoyl-ACPNADP+ oxidoreductase (EC 1.1.1.100), encoded by SAG0327_RS113040 or SAG0327_RS118225.
- 12-methyl-tridecanoyl-ACP + proton + Malonyl-[acyl-carrier protein] -> 14-methyl-3-oxo-pentadecanoyl-ACP + acyl carrier protein + Carbon dioxide in the cytosol. 12-methyl-tridecanoyl-ACPmalonyl-[acyl-carrier-protein] C-acyltransferase (decarboxylating) (EC 2.3.1.41), encoded by (SAG0327_RS113005 or SAG0327_RS118220) and SAG0327_RS118245.
- 14-methyl-3-oxo-pentadecanoyl-ACP + proton + Nicotinamide adenine dinucleotide phosphate - reduced <-> 14-methyl-3-hydroxy-pentadecanoyl-ACP + Nicotinamide adenine dinucleotide phosphate in the cytosol. 14-methyl-3-oxo-pentadecanoyl-ACPNADP+ oxidoreductase (EC 1.1.1.100), encoded by SAG0327_RS118225 or SAG0327_RS113040.
- 2-methylpropionyl-ACP,isobutyryl-ACP + proton + Malonyl-[acyl-carrier protein] -> 4-methyl-3-oxo-pentanoyl-ACP + acyl carrier protein + Carbon dioxide in the cytosol. 2-methylpropionyl-ACPmalonyl-[acyl-carrier-protein] C-acyltransferase (decarboxylating) (EC 2.3.1.41), encoded by SAG0327_RS118245 and (SAG0327_RS118220 or SAG0327_RS113005).
- 4-methyl-3-oxo-pentanoyl-ACP + proton + Nicotinamide adenine dinucleotide phosphate - reduced <-> 4-methyl-3-hydroxy-pentanoyl-ACP + Nicotinamide adenine dinucleotide phosphate in the cytosol. 4-methyl-3-oxo-pentanoyl-ACPNADP+ oxidoreductase (EC 1.1.1.100), encoded by SAG0327_RS113040 or SAG0327_RS118225.
- 3-methylbutanoyl-ACP,isovaleryl-ACP + proton + Malonyl-[acyl-carrier protein] -> 5-methyl-3-oxo-hexanoyl-ACP + acyl carrier protein + Carbon dioxide in the cytosol. 3-methylbutanoyl-ACPmalonyl-[acyl-carrier-protein] C-acyltransferase (decarboxylating) (EC 2.3.1.41), encoded by (SAG0327_RS113005 or SAG0327_RS118220) and SAG0327_RS118245.
- 5-methyl-3-oxo-hexanoyl-ACP + proton + Nicotinamide adenine dinucleotide phosphate - reduced <-> 5-methyl-3-hydroxy-hexanoyl-ACP + Nicotinamide adenine dinucleotide phosphate in the cytosol. 5-methyl-3-oxo-hexanoyl-ACPNADP+ oxidoreductase (EC 1.1.1.100), encoded by SAG0327_RS118225 or SAG0327_RS113040.
- 5-methyl-3-hydroxy-hexanoyl-ACP -> 5-methyl-trans-hex-2-enoyl-ACP + Water in the cytosol. 5-methyl-3-hydroxy-hexanoyl-ACP hydro-lyase (EC 4.2.1.59), no gene assigned.
- 5-methyl-trans-hex-2-enoyl-ACP + proton + Nicotinamide adenine dinucleotide phosphate - reduced -> 5-methyl-hexanoyl-ACP + Nicotinamide adenine dinucleotide phosphate in the cytosol. 5mthex2eACP[c][e]:nad[c]P+ oxidoreductase (A-specific) (EC 1.3.1.10), no gene assigned.
- 5-methyl-hexanoyl-ACP + proton + Malonyl-[acyl-carrier protein] -> 7-methyl-3-oxo-octanoyl-ACP + acyl carrier protein + Carbon dioxide in the cytosol. 5-methyl-hexanoyl-ACPmalonyl-[acyl-carrier-protein] C-acyltransferase (decarboxylating) (EC 2.3.1.41), encoded by SAG0327_RS118245 and (SAG0327_RS118220 or SAG0327_RS113005).
- 7-methyl-3-oxo-octanoyl-ACP + proton + Nicotinamide adenine dinucleotide phosphate - reduced <-> 7-methyl-3-hydroxy-octanoyl-ACP + Nicotinamide adenine dinucleotide phosphate in the cytosol. 7-methyl-3-oxo-octanoyl-ACPNADP+ oxidoreductase (EC 1.1.1.100), encoded by SAG0327_RS113040 or SAG0327_RS118225.
- 7-methyl-3-hydroxy-octanoyl-ACP -> 7-methyl-trans-oct-2-enoyl-ACP + Water in the cytosol. 7-methyl-3-hydroxy-octanoyl-ACP hydro-lyase (EC 4.2.1.59), no gene assigned.
- 7-methyl-trans-oct-2-enoyl-ACP + proton + Nicotinamide adenine dinucleotide phosphate - reduced -> 7-methyl-octanoyl-ACP + Nicotinamide adenine dinucleotide phosphate in the cytosol. 7mtoct2eACP[c][e]:nad[c]P+ oxidoreductase (A-specific) (EC 1.3.1.10), no gene assigned.
- 7-methyl-octanoyl-ACP + proton + Malonyl-[acyl-carrier protein] -> 9-methyl-3-oxo-decanoyl-ACP + acyl carrier protein + Carbon dioxide in the cytosol. 7-methyl-octanoyl-ACPmalonyl-[acyl-carrier-protein] C-acyltransferase (decarboxylating) (EC 2.3.1.41), encoded by SAG0327_RS118245 and (SAG0327_RS118220 or SAG0327_RS113005).
- 9-methyl-3-oxo-decanoyl-ACP + proton + Nicotinamide adenine dinucleotide phosphate - reduced <-> 9-methyl-3-hydroxy-decanoyl-ACP + Nicotinamide adenine dinucleotide phosphate in the cytosol. 9-methyl-3-oxo-decanoyl-ACPNADP+ oxidoreductase (EC 1.1.1.100), encoded by SAG0327_RS118225 or SAG0327_RS113040.
- 9-methyl-3-hydroxy-decanoyl-ACP -> 9-methyl-trans-dec-2-enoyl-ACP + Water in the cytosol. 9-methyl-3-hydroxy-decanoyl-ACP hydro-lyase (EC 4.2.1.59), no gene assigned.
- 9-methyl-trans-dec-2-enoyl-ACP + proton + Nicotinamide adenine dinucleotide - reduced -> 9-methyl-decanoyl-ACP + Nicotinamide adenine dinucleotide in the cytosol. 9-methyl-trans-dec-2-enoyl-ACPNAD+ oxidoreductase (A-specific) (EC 1.3.1.9), no gene assigned.
- 9-methyl-decanoyl-ACP + proton + Malonyl-[acyl-carrier protein] -> 11-methyl-3-oxo-dodecanoyl-ACP + acyl carrier protein + Carbon dioxide in the cytosol. 9-methyl-decanoyl-ACPmalonyl-[acyl-carrier-protein] C-acyltransferase (decarboxylating) (EC 2.3.1.41), encoded by SAG0327_RS118245 and (SAG0327_RS118220 or SAG0327_RS113005).
- 11-methyl-3-oxo-dodecanoyl-ACP + proton + Nicotinamide adenine dinucleotide phosphate - reduced <-> 11-methyl-3-hydroxy-dodecanoyl-ACP + Nicotinamide adenine dinucleotide phosphate in the cytosol. 11-methyl-3-oxo-dodecanoyl-ACPNADP+ oxidoreductase (EC 1.1.1.100), encoded by SAG0327_RS118225 or SAG0327_RS113040.
- 11-methyl-3-hydroxy-dodecanoyl-ACP -> 11-methyl-trans-dodec-2-enoyl-ACP + Water in the cytosol. 11-methyl-3-hydroxy-dodecanoyl-ACP hydro-lyase (EC 4.2.1.59), no gene assigned.
- 11-methyl-trans-dodec-2-enoyl-ACP + proton + Nicotinamide adenine dinucleotide - reduced -> 11-methyl-dodecanoyl-ACP + Nicotinamide adenine dinucleotide in the cytosol. 11-methyl-trans-dodec-2-enoyl-ACPNAD+ oxidoreductase (A-specific) (EC 1.3.1.9), no gene assigned.
- 11-methyl-dodecanoyl-ACP + proton + Malonyl-[acyl-carrier protein] -> 13-methyl-3-oxo-tetra-decanoyl-ACP + acyl carrier protein + Carbon dioxide in the cytosol. 11-methyl-dodecanoyl-ACPmalonyl-[acyl-carrier-protein] C-acyltransferase (decarboxylating) (EC 2.3.1.41), encoded by (SAG0327_RS113005 or SAG0327_RS118220) and SAG0327_RS118245.
- 13-methyl-3-oxo-tetra-decanoyl-ACP + proton + Nicotinamide adenine dinucleotide phosphate - reduced <-> 13-methyl-3-hydroxy-tetra-decanoyl-ACP + Nicotinamide adenine dinucleotide phosphate in the cytosol. 13-methyl-3-oxo-tetra-decanoyl-ACPNADP+ oxidoreductase (EC 1.1.1.100), encoded by SAG0327_RS113040 or SAG0327_RS118225.
- 13-methyl-3-hydroxy-tetra-decanoyl-ACP -> 13-methyl-trans-tetra-dec-2-enoyl-ACP + Water in the cytosol. 13-methyl-3-hydroxy-tetra-decanoyl-ACP hydro-lyase (EC 4.2.1.59), no gene assigned.
- 13-methyl-trans-tetra-dec-2-enoyl-ACP + proton + Nicotinamide adenine dinucleotide - reduced -> 13-methyl-tetra-decanoyl-ACP + Nicotinamide adenine dinucleotide in the cytosol. 13-methyl-trans-tetra-dec-2-enoyl-ACPNAD+ oxidoreductase (A-specific) (EC 1.3.1.9), no gene assigned.
- 13-methyl-tetra-decanoyl-ACP + proton + Malonyl-[acyl-carrier protein] -> 15-methyl-3-oxo-hexa-decanoyl-ACP + acyl carrier protein + Carbon dioxide in the cytosol. 13-methyl-tetra-decanoyl-ACPmalonyl-[acyl-carrier-protein] C-acyltransferase (decarboxylating) (EC 2.3.1.41), encoded by (SAG0327_RS118220 or SAG0327_RS113005) and SAG0327_RS118245.
- 15-methyl-3-oxo-hexa-decanoyl-ACP + proton + Nicotinamide adenine dinucleotide phosphate - reduced <-> 15-methyl-3-hydroxy-hexa-decanoyl-ACP + Nicotinamide adenine dinucleotide phosphate in the cytosol. 15-methyl-3-oxo-hexa-decanoyl-ACPNADP+ oxidoreductase (EC 1.1.1.100), encoded by SAG0327_RS118225 or SAG0327_RS113040.
- 15-methyl-3-hydroxy-hexa-decanoyl-ACP -> 15-methyl-trans-hexa-dec-2-enoyl-ACP + Water in the cytosol. 15-methyl-3-hydroxy-hexa-decanoyl-ACP hydro-lyase (EC 4.2.1.59), no gene assigned.
- 15-methyl-trans-hexa-dec-2-enoyl-ACP + proton + Nicotinamide adenine dinucleotide phosphate - reduced -> 15-methyl-hexa-decanoyl-ACP + Nicotinamide adenine dinucleotide phosphate in the cytosol. 15mtpalm2eACP[c][e]:nad[c]P+ oxidoreductase (A-specific) (EC 1.3.1.10), no gene assigned.
- 2-methylbutanoyl-ACP,2-methylbutyryl-ACP + proton + Malonyl-[acyl-carrier protein] -> 4-methyl-3-oxo-hexanoyl-ACP + acyl carrier protein + Carbon dioxide in the cytosol. 4-methyl-3-oxo-hexanoyl-ACPmalonyl-[acyl-carrier-protein] C-acyltransferase (decarboxylating) (EC 2.3.1.41), encoded by SAG0327_RS118245 and (SAG0327_RS113005 or SAG0327_RS118220).
- 4-methyl-3-oxo-hexanoyl-ACP + proton + Nicotinamide adenine dinucleotide phosphate - reduced <-> 4-methyl-3-hydroxy-hexanoyl-ACP + Nicotinamide adenine dinucleotide phosphate in the cytosol. 4-methyl-3-oxo-hexanoyl-ACPNADP+ oxidoreductase (EC 1.1.1.100), encoded by SAG0327_RS113040 or SAG0327_RS118225.
- 4-methyl-3-hydroxy-hexanoyl-ACP -> 4-methyl-trans-hex-2-enoyl-ACP + Water in the cytosol. 4-methyl-3-hydroxy-hexanoyl-ACP hydro-lyase (EC 4.2.1.59), no gene assigned.
- 4-methyl-trans-hex-2-enoyl-ACP + proton + Nicotinamide adenine dinucleotide phosphate - reduced -> 4-methyl-hexanoyl-ACP + Nicotinamide adenine dinucleotide phosphate in the cytosol. 4mthex2eACP[c][e]:nad[c]P+ oxidoreductase (A-specific) (EC 1.3.1.10), no gene assigned.
- 4-methyl-hexanoyl-ACP + proton + Malonyl-[acyl-carrier protein] -> 6-methyl-3-oxo-octanoyl-ACP + acyl carrier protein + Carbon dioxide in the cytosol. 4-methyl-hexanoyl-ACPmalonyl-[acyl-carrier-protein] C-acyltransferase (decarboxylating) (EC 2.3.1.41), encoded by SAG0327_RS118245 and (SAG0327_RS118220 or SAG0327_RS113005).
- 6-methyl-3-oxo-octanoyl-ACP + proton + Nicotinamide adenine dinucleotide phosphate - reduced <-> 6-methyl-3-hydroxy-octanoyl-ACP + Nicotinamide adenine dinucleotide phosphate in the cytosol. 6-methyl-3-oxo-octanoyl-ACPNADP+ oxidoreductase (EC 1.1.1.100), encoded by SAG0327_RS118225 or SAG0327_RS113040.
- 6-methyl-3-hydroxy-octanoyl-ACP -> 6-methyl-trans-oct-2-enoyl-ACP + Water in the cytosol. 6-methyl-3-hydroxy-octanoyl-ACP hydro-lyase (EC 4.2.1.59), no gene assigned.
- 6-methyl-trans-oct-2-enoyl-ACP + proton + Nicotinamide adenine dinucleotide - reduced -> 6-methyl-octanoyl-ACP + Nicotinamide adenine dinucleotide in the cytosol. 6-methyl-trans-oct-2-enoyl-ACPNAD+ oxidoreductase (A-specific) (EC 1.3.1.9), no gene assigned.
- 6-methyl-octanoyl-ACP + proton + Malonyl-[acyl-carrier protein] -> 8-methyl-3-oxo-decanoyl-ACP + acyl carrier protein + Carbon dioxide in the cytosol. 6-methyl-octanoyl-ACPmalonyl-[acyl-carrier-protein] C-acyltransferase (decarboxylating) (EC 2.3.1.41), encoded by (SAG0327_RS113005 or SAG0327_RS118220) and SAG0327_RS118245.
- 8-methyl-3-oxo-decanoyl-ACP + proton + Nicotinamide adenine dinucleotide phosphate - reduced <-> 8-methyl-3-hydroxy-decanoyl-ACP + Nicotinamide adenine dinucleotide phosphate in the cytosol. 8-methyl-3-oxo-decanoyl-ACPNADP+ oxidoreductase (EC 1.1.1.100), encoded by SAG0327_RS118225 or SAG0327_RS113040.
- 8-methyl-3-hydroxy-decanoyl-ACP -> 8-methyl-trans-dec-2-enoyl-ACP + Water in the cytosol. 8-methyl-3-hydroxy-decanoyl-ACP hydro-lyase (EC 4.2.1.59), no gene assigned.
- 8-methyl-trans-dec-2-enoyl-ACP + proton + Nicotinamide adenine dinucleotide - reduced -> 8-methyl-decanoyl-ACP + Nicotinamide adenine dinucleotide in the cytosol. 8-methyl-trans-dec-2-enoyl-ACPNAD+ oxidoreductase (A-specific) (EC 1.3.1.9), no gene assigned.
- 8-methyl-decanoyl-ACP + proton + Malonyl-[acyl-carrier protein] -> 10-methyl-3-oxo-dodecanoyl-ACP + acyl carrier protein + Carbon dioxide in the cytosol. 8-methyl-decanoyl-ACPmalonyl-[acyl-carrier-protein] C-acyltransferase (decarboxylating) (EC 2.3.1.41), encoded by (SAG0327_RS118220 or SAG0327_RS113005) and SAG0327_RS118245.
- 10-methyl-3-oxo-dodecanoyl-ACP + proton + Nicotinamide adenine dinucleotide phosphate - reduced <-> 10-methyl-3-hydroxy-dodecanoyl-ACP + Nicotinamide adenine dinucleotide phosphate in the cytosol. 10-methyl-3-oxo-dodecanoyl-ACPNADP+ oxidoreductase (EC 1.1.1.100), encoded by SAG0327_RS113040 or SAG0327_RS118225.
- 10-methyl-3-hydroxy-dodecanoyl-ACP -> 10-methyl-trans-dodec-2-enoyl-ACP + Water in the cytosol. 10-methyl-3-hydroxy-dodecanoyl-ACP hydro-lyase (EC 4.2.1.59), no gene assigned.
- 10-methyl-trans-dodec-2-enoyl-ACP + proton + Nicotinamide adenine dinucleotide phosphate - reduced -> 10-methyl-dodecanoyl-ACP + Nicotinamide adenine dinucleotide phosphate in the cytosol. 10mtddec2eACP[c][e]:nad[c]P+ oxidoreductase (A-specific) (EC 1.3.1.10), no gene assigned.
- 10-methyl-dodecanoyl-ACP + proton + Malonyl-[acyl-carrier protein] -> 12-methyl-3-oxo-tetra-decanoyl-ACP + acyl carrier protein + Carbon dioxide in the cytosol. 10-methyl-dodecanoyl-ACPmalonyl-[acyl-carrier-protein] C-acyltransferase (decarboxylating) (EC 2.3.1.41), encoded by SAG0327_RS118245 and (SAG0327_RS118220 or SAG0327_RS113005).
- 12-methyl-3-oxo-tetra-decanoyl-ACP + proton + Nicotinamide adenine dinucleotide phosphate - reduced <-> 12-methyl-3-hydroxy-tetra-decanoyl-ACP + Nicotinamide adenine dinucleotide phosphate in the cytosol. 12-methyl-3-oxo-tetra-decanoyl-ACPNADP+ oxidoreductase (EC 1.1.1.100), encoded by SAG0327_RS118225 or SAG0327_RS113040.
- 12-methyl-3-hydroxy-tetra-decanoyl-ACP -> 12-methyl-trans-tetra-dec-2-enoyl-ACP + Water in the cytosol. 12-methyl-3-hydroxy-tetra-decanoyl-ACP hydro-lyase (EC 4.2.1.59), no gene assigned.
- 12-methyl-trans-tetra-dec-2-enoyl-ACP + proton + Nicotinamide adenine dinucleotide - reduced -> 12-methyl-tetra-decanoyl-ACP + Nicotinamide adenine dinucleotide in the cytosol. 12-methyl-trans-tetra-dec-2-enoyl-ACPNAD+ oxidoreductase (A-specific) (EC 1.3.1.9), no gene assigned.
- 12-methyl-tetra-decanoyl-ACP + proton + Malonyl-[acyl-carrier protein] -> 14-methyl-3-oxo-hexa-decanoyl-ACP + acyl carrier protein + Carbon dioxide in the cytosol. 12-methyl-tetra-decanoyl-ACPmalonyl-[acyl-carrier-protein] C-acyltransferase (decarboxylating) (EC 2.3.1.41), encoded by (SAG0327_RS113005 or SAG0327_RS118220) and SAG0327_RS118245.
- 14-methyl-3-oxo-hexa-decanoyl-ACP + proton + Nicotinamide adenine dinucleotide phosphate - reduced <-> 14-methyl-3-hydroxy-hexa-decanoyl-ACP + Nicotinamide adenine dinucleotide phosphate in the cytosol. 14-methyl-3-oxo-hexa-decanoyl-ACPNADP+ oxidoreductase (EC 1.1.1.100), encoded by SAG0327_RS113040 or SAG0327_RS118225.
- 14-methyl-3-hydroxy-hexa-decanoyl-ACP -> 14-methyl-trans-hexa-dec-2-enoyl-ACP + Water in the cytosol. 14-methyl-3-hydroxy-hexa-decanoyl-ACP hydro-lyase (EC 4.2.1.59), no gene assigned.
- 14-methyl-trans-hexa-dec-2-enoyl-ACP + proton + Nicotinamide adenine dinucleotide phosphate - reduced -> 14-methyl-hexa-decanoyl-ACP + Nicotinamide adenine dinucleotide phosphate in the cytosol. 14mtpalm2eACP[c][e]:nad[c]P+ oxidoreductase (A-specific) (EC 1.3.1.10), no gene assigned.
- 4-methyl-pentanoyl-ACP + proton + Malonyl-[acyl-carrier protein] -> 6-methyl-3-oxo-heptanoyl-ACP + acyl carrier protein + Carbon dioxide in the cytosol. 4-methyl-pentanoyl-ACPmalonyl-[acyl-carrier-protein] C-acyltransferase (decarboxylating) (EC 2.3.1.41), encoded by SAG0327_RS118245 and (SAG0327_RS113005 or SAG0327_RS118220).
- 6-methyl-3-oxo-heptanoyl-ACP + proton + Nicotinamide adenine dinucleotide phosphate - reduced <-> 6-methyl-3-hydroxy-heptanoyl-ACP + Nicotinamide adenine dinucleotide phosphate in the cytosol. 6-methyl-3-oxo-heptanoyl-ACPNADP+ oxidoreductase (EC 1.1.1.100), encoded by SAG0327_RS118225 or SAG0327_RS113040.
- 6-methyl-heptanoyl-ACP + proton + Malonyl-[acyl-carrier protein] -> 8-methyl-3-oxo-nonanoyl-ACP + acyl carrier protein + Carbon dioxide in the cytosol. 6-methyl-heptanoyl-ACPmalonyl-[acyl-carrier-protein] C-acyltransferase (decarboxylating) (EC 2.3.1.41), encoded by SAG0327_RS118245 and (SAG0327_RS113005 or SAG0327_RS118220).
- 8-methyl-3-oxo-nonanoyl-ACP + proton + Nicotinamide adenine dinucleotide phosphate - reduced <-> 8-methyl-3-hydroxy-nonanoyl-ACP + Nicotinamide adenine dinucleotide phosphate in the cytosol. 8-methyl-3-oxo-nonanoyl-ACPNADP+ oxidoreductase (EC 1.1.1.100), encoded by SAG0327_RS113040 or SAG0327_RS118225.
- 8-methyl-nonanoyl-ACP + proton + Malonyl-[acyl-carrier protein] -> 10-methyl-3-oxo-undecanoyl-ACP + acyl carrier protein + Carbon dioxide in the cytosol. 8-methyl-nonanoyl-ACPmalonyl-[acyl-carrier-protein] C-acyltransferase (decarboxylating) (EC 2.3.1.41), encoded by (SAG0327_RS118220 or SAG0327_RS113005) and SAG0327_RS118245.
- 10-methyl-3-oxo-undecanoyl-ACP + proton + Nicotinamide adenine dinucleotide phosphate - reduced <-> 10-methyl-3-hydroxy-undecanoyl-ACP + Nicotinamide adenine dinucleotide phosphate in the cytosol. 10-methyl-3-oxo-undecanoyl-ACPNADP+ oxidoreductase (EC 1.1.1.100), encoded by SAG0327_RS118225 or SAG0327_RS113040.
- 2-Methylprop-2-enoyl-CoA + Water -> (S)-3-Hydroxyisobutyryl-CoA in the cytosol. 3-hydroxyacyl-CoA dehydratase (3-hydroxyisobutyryl-CoA) (EC 4.2.1.17), encoded by WP_000667365.1.
- 2-methylcrotonoyl-CoA(4-) + Water <-> (2S,3S)-3-hydroxy-2-methylbutanoyl-CoA(4-) in the cytosol. 2-Methylprop-2-enoyl-CoA (2-Methylbut-2-enoyl-CoA) (EC 4.2.1.17), encoded by WP_000667365.1.
- (2S,3S)-3-hydroxy-2-methylbutanoyl-CoA(4-) + Nicotinamide adenine dinucleotide <-> 2-methylacetoacetyl-CoA(4-) + proton + Nicotinamide adenine dinucleotide - reduced in the cytosol. 3-hydroxyacyl-CoA dehydrogenase (2-Methylacetoacetyl-CoA) (EC 1.1.1.35), encoded by (SAG0327_RS114370 and unknown gene) or SAG0327_RS114370.
- ATP + Coenzyme A + tetradecanoate (n-C14:0) -> AMP + Diphosphate + Tetradecanoyl-CoA (n-C14:0CoA) in the cytosol. Fatty-Acid- Coenzyme A Ligase (Tetradecanoate) (EC 6.2.1.3), encoded by WP_000894043.1 or SAG0327_RS118495.
- ATP + Coenzyme A + Hexadecanoate (n-C16:0) -> AMP + Palmitoyl-CoA (n-C16:0CoA) + Diphosphate in the cytosol. C160 Fatty Acid Activation (EC 6.2.1.3), encoded by SAG0327_RS118495 or WP_000894043.1.
- ATP + Coenzyme A + Hexadecenoate (n-C16:1) <-> AMP + Hexadecenoyl-CoA (n-C16:1CoA) + Diphosphate in the cytosol. Fatty-Acid- Coenzyme A Ligase (Hexadecenoate), encoded by WP_000894043.1 or SAG0327_RS118495.
- ATP + Coenzyme A + octadecanoate (n-C18:0) -> AMP + Diphosphate + Stearoyl-CoA (n-C18:0CoA) in the cytosol. C180 Fatty Acid Activation (EC 6.2.1.3), encoded by SAG0327_RS118495 or WP_000894043.1.
- ATP + Coenzyme A + octadecenoate (n-C18:1) -> AMP + Octadecenoyl-CoA (n-C18:1CoA) + Diphosphate in the cytosol. C181 Fatty Acid Activation (EC 6.2.1.3), encoded by SAG0327_RS118495 or WP_000894043.1.
- ATP + Coenzyme A + Fatty acid (Anteiso-C15:0) <-> fa4coa,Anteiso-C15:0 CoA Anteisopentadecanoyl-CoA + AMP + Diphosphate in the cytosol. fatty-acid--CoA ligase (ANTEISO15) (EC 6.2.1.3), encoded by SAG0327_RS118495 or WP_000894043.1.
- ATP + Coenzyme A + Fatty acid (Anteiso-C17:0) <-> fa12coa,Anteiso-C17:0 CoA Anteisoheptadecanoyl-CoA + AMP + Diphosphate in the cytosol. fatty-acid--CoA ligase (ANTEISO17) (EC 6.2.1.3), encoded by WP_000894043.1 or SAG0327_RS118495.
- ATP + Coenzyme A + Fatty acid (Iso-C14:0) <-> AMP + fa1coa,Iso-C14:0 CoA Isotetradecanoyl-CoA + Diphosphate in the cytosol. fatty-acid--CoA ligase (ISO14) (EC 6.2.1.3), encoded by WP_000894043.1 or SAG0327_RS118495.
- ATP + Coenzyme A + Fatty acid (Iso-C15:0) <-> AMP + fa3coa,Iso-C15:0 CoA Isopentadecanoyl-CoA + Diphosphate in the cytosol. fatty-acid--CoA ligase (ISO15) (EC 6.2.1.3), encoded by SAG0327_RS118495 or WP_000894043.1.
- ATP + Coenzyme A + Fatty acid (iso-C16:0) <-> AMP + fa6coa,Iso-C16:0 CoA Isohexadecanoyl-CoA + Diphosphate in the cytosol. fatty-acid--CoA ligase (ISO16) (EC 6.2.1.3), encoded by SAG0327_RS118495 or WP_000894043.1.
- ATP + Coenzyme A + Fatty acid (Iso-C17:0) <-> AMP + fa11coa, Iso-C17:0 CoA Isoheptadecanoyl-CoA + Diphosphate in the cytosol. fatty-acid--CoA ligase (ISO17) (EC 6.2.1.3), encoded by WP_000894043.1 or SAG0327_RS118495.
- Acetoacetyl-CoA + proton + Nicotinamide adenine dinucleotide - reduced <-> (S)-3-hydroxybutanoyl-CoA(4-) + Nicotinamide adenine dinucleotide in the cytosol. 3-hydroxyacyl-CoA dehydrogenase (acetoacetyl-CoA) (EC 1.1.1.35), encoded by (SAG0327_RS114370 and unknown gene) or SAG0327_RS114370.
- (S)-3-hydroxybutanoyl-CoA(4-) <-> crotonoyl-CoA(4-) + Water in the cytosol. 3-hydroxyacyl-CoA dehydratase (3-hydroxybutanoyl-CoA) (EC 4.2.1.17), encoded by WP_000667365.1.
- 3-Oxohexanoyl-CoA + proton + Nicotinamide adenine dinucleotide - reduced <-> (S)-3-Hydroxyhexanoyl-CoA + Nicotinamide adenine dinucleotide in the cytosol. 3-hydroxyacyl-CoA dehydrogenase (3-oxohexanoyl-CoA) (EC 1.1.1.35), encoded by (unknown gene and SAG0327_RS114370) or SAG0327_RS114370.
- 3-Oxooctanoyl-CoA + proton + Nicotinamide adenine dinucleotide - reduced <-> (S)-3-Hydroxyoctanoyl-CoA + Nicotinamide adenine dinucleotide in the cytosol. 3-hydroxyacyl-CoA dehydrogenase (3-oxooctanoyl-CoA) (EC 1.1.1.35), encoded by (unknown gene and SAG0327_RS114370) or SAG0327_RS114370.
- (S)-3-Hydroxyoctanoyl-CoA <-> Water + trans-Oct-2-enoyl-CoA in the cytosol. 3-hydroxyacyl-CoA dehydratase (3-hydroxyoctanoyl-CoA) (EC 4.2.1.17), encoded by WP_000667365.1.
- 3-Oxodecanoyl-CoA + proton + Nicotinamide adenine dinucleotide - reduced <-> (S)-3-Hydroxydecanoyl-CoA + Nicotinamide adenine dinucleotide in the cytosol. 3-hydroxyacyl-CoA dehydrogenase (3-oxodecanoyl-CoA) (EC 1.1.1.35), encoded by (unknown gene and SAG0327_RS114370) or SAG0327_RS114370.
- (S)-3-Hydroxydecanoyl-CoA <-> trans-Dec-2-enoyl-CoA + Water in the cytosol. 3-hydroxyacyl-CoA dehydratase (3-hydroxydecanoyl-CoA) (EC 4.2.1.17), encoded by WP_000667365.1.
- 3-Oxododecanoyl-CoA + proton + Nicotinamide adenine dinucleotide - reduced <-> (S)-3-Hydroxydodecanoyl-CoA + Nicotinamide adenine dinucleotide in the cytosol. 3-hydroxyacyl-CoA dehydrogenase (3-oxododecanoyl-CoA) (EC 1.1.1.35), encoded by (SAG0327_RS114370 and unknown gene) or SAG0327_RS114370.
- (S)-3-Hydroxydodecanoyl-CoA <-> trans-Dodec-2-enoyl-CoA + Water in the cytosol. 3-hydroxyacyl-CoA dehydratase (3-hydroxydodecanoyl-CoA) (EC 4.2.1.17), encoded by WP_000667365.1.
- 3-Oxotetradecanoyl-CoA + proton + Nicotinamide adenine dinucleotide - reduced <-> (S)-3-Hydroxytetradecanoyl-CoA + Nicotinamide adenine dinucleotide in the cytosol. 3-hydroxyacyl-CoA dehydrogenase (3-oxotetradecanoyl-CoA) (EC 1.1.1.35), encoded by (SAG0327_RS114370 and unknown gene) or SAG0327_RS114370.
- (S)-3-Hydroxytetradecanoyl-CoA <-> Water + trans-Tetradec-2-enoyl-CoA in the cytosol. 3-hydroxyacyl-CoA dehydratase (3-hydroxytetradecanoyl-CoA) (EC 4.2.1.17), encoded by WP_000667365.1.
- 3-oxopalmitoyl-CoA(4-) + proton + Nicotinamide adenine dinucleotide - reduced <-> (S)-3-Hydroxyhexadecanoyl-CoA + Nicotinamide adenine dinucleotide in the cytosol. 3-hydroxyacyl-CoA dehydrogenase (3-oxohexadecanoyl-CoA) (EC 1.1.1.35), encoded by (unknown gene and SAG0327_RS114370) or SAG0327_RS114370.
- (S)-3-Hydroxyhexadecanoyl-CoA <-> Water + trans-Hexadec-2-enoyl-CoA in the cytosol. 3-hydroxyacyl-CoA dehydratase (3-hydroxyhexadecanoyl-CoA) (EC 4.2.1.17), encoded by WP_000667365.1.
- (3S)-3-Hydroxyadipyl-CoA + Nicotinamide adenine dinucleotide -> proton + Nicotinamide adenine dinucleotide - reduced + 3-Oxoadipyl-CoA in the cytosol. 3-hydroxyadipyl-CoA dehydrogenase (NADH) (EC 1.1.1.35), encoded by (SAG0327_RS114370 and unknown gene) or SAG0327_RS114370.
- Acetyl-ACP + proton + Malonyl-[acyl-carrier protein] -> acyl carrier protein + Acetoacetyl-ACP + Carbon dioxide in the cytosol. beta-ketoacyl-ACP synthase (EC 2.3.1.41), encoded by (SAG0327_RS113005 or SAG0327_RS118220) and SAG0327_RS118245.
- Acetoacetyl-ACP + proton + Nicotinamide adenine dinucleotide phosphate - reduced <-> (3R)-3-Hydroxyacyl-[acyl-carrier protein] + Nicotinamide adenine dinucleotide phosphate in the cytosol. 3-oxoacyl-[acyl-carrier-protein] reductase (n-C4:0) (EC 1.1.1.100), encoded by SAG0327_RS118225 or SAG0327_RS113040.
- (3R)-3-Hydroxyacyl-[acyl-carrier protein] -> But-2-enoyl-[acyl-carrier protein] + Water in the cytosol. 3-hydroxyacyl-[acyl-carrier-protein] dehydratase (n-C4:0) (EC 4.2.1.59), no gene assigned.
- But-2-enoyl-[acyl-carrier protein] + proton + Nicotinamide adenine dinucleotide - reduced -> Butyryl-ACP (n-C4:0ACP) + Nicotinamide adenine dinucleotide in the cytosol. enoyl-[acyl-carrier-protein] reductase (NADH) (n-C4:0) (EC 1.3.1.9), no gene assigned.
- Butyryl-ACP (n-C4:0ACP) + proton + Malonyl-[acyl-carrier protein] -> 3-Oxohexanoyl-[acyl-carrier protein] + acyl carrier protein + Carbon dioxide in the cytosol. 3-oxoacyl-[acyl-carrier-protein] synthase (n-C6:0) (EC 2.3.1.41), encoded by (SAG0327_RS113005 or SAG0327_RS118220) and SAG0327_RS118245.
- 3-Oxohexanoyl-[acyl-carrier protein] + proton + Nicotinamide adenine dinucleotide phosphate - reduced <-> (R)-3-Hydroxyhexanoyl-[acyl-carrier protein] + Nicotinamide adenine dinucleotide phosphate in the cytosol. 3-oxoacyl-[acyl-carrier-protein] reductase (n-C6:0) (EC 1.1.1.100), encoded by SAG0327_RS113040 or SAG0327_RS118225.
- (R)-3-Hydroxyhexanoyl-[acyl-carrier protein] -> Water + trans-Hex-2-enoyl-[acyl-carrier protein] in the cytosol. 3-hydroxyacyl-[acyl-carrier-protein] dehydratase (n-C6:0) (EC 4.2.1.59), no gene assigned.
- proton + Nicotinamide adenine dinucleotide - reduced + trans-Hex-2-enoyl-[acyl-carrier protein] -> Hexanoyl-ACP (n-C6:0ACP) + Nicotinamide adenine dinucleotide in the cytosol. enoyl-[acyl-carrier-protein] reductase (NADH) (n-C6:0) (EC 1.3.1.9), no gene assigned.
- proton + Hexanoyl-ACP (n-C6:0ACP) + Malonyl-[acyl-carrier protein] -> 3-Oxooctanoyl-[acyl-carrier protein] + acyl carrier protein + Carbon dioxide in the cytosol. 3-oxoacyl-[acyl-carrier-protein] synthase (n-C8:0) (EC 2.3.1.41), encoded by SAG0327_RS118245 and (SAG0327_RS118220 or SAG0327_RS113005).
- 3-Oxooctanoyl-[acyl-carrier protein] + proton + Nicotinamide adenine dinucleotide phosphate - reduced <-> (R)-3-Hydroxyoctanoyl-[acyl-carrier protein] + Nicotinamide adenine dinucleotide phosphate in the cytosol. 3-oxoacyl-[acyl-carrier-protein] reductase (n-C8:0) (EC 1.1.1.100), encoded by SAG0327_RS113040 or SAG0327_RS118225.
- (R)-3-Hydroxyoctanoyl-[acyl-carrier protein] -> Water + trans-Oct-2-enoyl-[acyl-carrier protein] in the cytosol. 3-hydroxyacyl-[acyl-carrier-protein] dehydratase (n-C8:0) (EC 4.2.1.59), no gene assigned.
- proton + Nicotinamide adenine dinucleotide - reduced + trans-Oct-2-enoyl-[acyl-carrier protein] -> Nicotinamide adenine dinucleotide + Octanoyl-ACP (n-C8:0ACP) in the cytosol. enoyl-[acyl-carrier-protein] reductase (NADH) (n-C8:0) (EC 1.3.1.9), no gene assigned.
- proton + Malonyl-[acyl-carrier protein] + Octanoyl-ACP (n-C8:0ACP) -> 3-Oxodecanoyl-[acyl-carrier protein] + acyl carrier protein + Carbon dioxide in the cytosol. 3-oxoacyl-[acyl-carrier-protein] synthase (n-C10:0) (EC 2.3.1.41), encoded by (SAG0327_RS118220 or SAG0327_RS113005) and SAG0327_RS118245.
- 3-Oxodecanoyl-[acyl-carrier protein] + proton + Nicotinamide adenine dinucleotide phosphate - reduced <-> (R)-3-Hydroxydecanoyl-[acyl-carrier protein] + Nicotinamide adenine dinucleotide phosphate in the cytosol. 3-oxoacyl-[acyl-carrier-protein] reductase (n-C10:0) (EC 1.1.1.100), encoded by SAG0327_RS113040 or SAG0327_RS118225.
- (R)-3-Hydroxydecanoyl-[acyl-carrier protein] -> Water + trans-Dec-2-enoyl-[acyl-carrier protein] in the cytosol. 3-hydroxyacyl-[acyl-carrier-protein] dehydratase (n-C10:0) (EC 4.2.1.59), no gene assigned.
- proton + Nicotinamide adenine dinucleotide - reduced + trans-Dec-2-enoyl-[acyl-carrier protein] -> Decanoyl-ACP (n-C10:0ACP) + Nicotinamide adenine dinucleotide in the cytosol. enoyl-[acyl-carrier-protein] reductase (NADH) (n-C10:0) (EC 1.3.1.9), no gene assigned.
- Decanoyl-ACP (n-C10:0ACP) + proton + Malonyl-[acyl-carrier protein] -> 3-Oxododecanoyl-[acyl-carrier protein] + acyl carrier protein + Carbon dioxide in the cytosol. 3-oxoacyl-[acyl-carrier-protein] synthase (n-C12:0) (EC 2.3.1.41), encoded by (SAG0327_RS113005 or SAG0327_RS118220) and SAG0327_RS118245.
- 3-Oxododecanoyl-[acyl-carrier protein] + proton + Nicotinamide adenine dinucleotide phosphate - reduced <-> (R)-3-Hydroxydodecanoyl-[acyl-carrier protein] + Nicotinamide adenine dinucleotide phosphate in the cytosol. 3-oxoacyl-[acyl-carrier-protein] reductase (n-C12:0) (EC 1.1.1.100), encoded by SAG0327_RS113040 or SAG0327_RS118225.
- (R)-3-Hydroxydodecanoyl-[acyl-carrier protein] -> Water + trans-Dodec-2-enoyl-[acyl-carrier protein] in the cytosol. 3-hydroxyacyl-[acyl-carrier-protein] dehydratase (n-C12:0) (EC 4.2.1.59), no gene assigned.
- proton + Nicotinamide adenine dinucleotide - reduced + trans-Dodec-2-enoyl-[acyl-carrier protein] -> Dodecanoyl-ACP (n-C12:0ACP) + Nicotinamide adenine dinucleotide in the cytosol. enoyl-[acyl-carrier-protein] reductase (NADH) (n-C12:0) (EC 1.3.1.9), no gene assigned.
- Dodecanoyl-ACP (n-C12:0ACP) + proton + Malonyl-[acyl-carrier protein] -> 3-Oxotetradecanoyl-[acyl-carrier protein] + acyl carrier protein + Carbon dioxide in the cytosol. 3-oxoacyl-[acyl-carrier-protein] synthase (n-C14:0) (EC 2.3.1.41), encoded by (SAG0327_RS113005 or SAG0327_RS118220) and SAG0327_RS118245.
- 3-Oxotetradecanoyl-[acyl-carrier protein] + proton + Nicotinamide adenine dinucleotide phosphate - reduced <-> (R)-3-Hydroxytetradecanoyl-[acyl-carrier protein] + Nicotinamide adenine dinucleotide phosphate in the cytosol. 3-oxoacyl-[acyl-carrier-protein] reductase (n-C14:0) (EC 1.1.1.100), encoded by SAG0327_RS113040 or SAG0327_RS118225.
- (R)-3-Hydroxytetradecanoyl-[acyl-carrier protein] -> Water + trans-Tetradec-2-enoyl-[acyl-carrier protein] in the cytosol. 3-hydroxyacyl-[acyl-carrier-protein] dehydratase (n-C14:0) (EC 4.2.1.59), no gene assigned.
- proton + Nicotinamide adenine dinucleotide - reduced + trans-Tetradec-2-enoyl-[acyl-carrier protein] -> Myristoyl-ACP (n-C14:0ACP) + Nicotinamide adenine dinucleotide in the cytosol. enoyl-[acyl-carrier-protein] reductase (NADH) (n-C14:0) (EC 1.3.1.9), no gene assigned.
- proton + Malonyl-[acyl-carrier protein] + Myristoyl-ACP (n-C14:0ACP) -> 3-Oxohexadecanoyl-[acyl-carrier protein] + acyl carrier protein + Carbon dioxide in the cytosol. 3-oxoacyl-[acyl-carrier-protein] synthase (n-C16:0) (EC 2.3.1.41), encoded by SAG0327_RS118245 and (SAG0327_RS118220 or SAG0327_RS113005).
- 3-Oxohexadecanoyl-[acyl-carrier protein] + proton + Nicotinamide adenine dinucleotide phosphate - reduced <-> R-3-hydroxypalmitoyl-[acyl-carrier protein] + Nicotinamide adenine dinucleotide phosphate in the cytosol. 3-oxoacyl-[acyl-carrier-protein] reductase (n-C16:0) (EC 1.1.1.100), encoded by SAG0327_RS113040 or SAG0327_RS118225.
- R-3-hydroxypalmitoyl-[acyl-carrier protein] -> Water + trans-Hexadec-2-enoyl-[acyl-carrier protein] in the cytosol. 3-hydroxyacyl-[acyl-carrier-protein] dehydratase (n-C16:0) (EC 4.2.1.59), no gene assigned.
- proton + Nicotinamide adenine dinucleotide - reduced + trans-Hexadec-2-enoyl-[acyl-carrier protein] -> Nicotinamide adenine dinucleotide + Palmitoyl-ACP (n-C16:0ACP) in the cytosol. enoyl-[acyl-carrier-protein] reductase (NADH) (n-C16:0) (EC 1.3.1.9), no gene assigned.
- proton + Malonyl-[acyl-carrier protein] + Palmitoyl-ACP (n-C16:0ACP) -> 3-Oxooctadecanoyl-[acyl-carrier protein] + acyl carrier protein + Carbon dioxide in the cytosol. 3-oxoacyl-[acyl-carrier-protein] synthase (n-C18:0) (EC 2.3.1.41), encoded by (SAG0327_RS113005 or SAG0327_RS118220) and SAG0327_RS118245.
- 3-Oxooctadecanoyl-[acyl-carrier protein] + proton + Nicotinamide adenine dinucleotide phosphate - reduced <-> (R)-3-Hydroxyoctadecanoyl-[acyl-carrier protein] + Nicotinamide adenine dinucleotide phosphate in the cytosol. 3-oxoacyl-[acyl-carrier-protein] reductase (n-C18:0) (EC 1.1.1.100), encoded by SAG0327_RS118225 or SAG0327_RS113040.
- (R)-3-Hydroxyoctadecanoyl-[acyl-carrier protein] -> Water + trans-octadec-2-enoyl-[acyl-carrier protein] in the cytosol. 3-hydroxyacyl-[acyl-carrier-protein] dehydratase (n-C18:0) (EC 4.2.1.59), no gene assigned.
- proton + Nicotinamide adenine dinucleotide - reduced + trans-octadec-2-enoyl-[acyl-carrier protein] -> Nicotinamide adenine dinucleotide + Octadecanoyl-ACP (n-C18:0ACP) in the cytosol. enoyl-[acyl-carrier-protein] reductase (NADH) (n-C18:0) (EC 1.3.1.9), no gene assigned.

Subsystem: Fatty acid synthesis